# DNA replication - Burkholderia cenocepacia J2315
KEGG pathway bcj03030
Organism: Burkholderia cenocepacia J2315 (Prokaryotes > Bacteria > Betaproteobacteria > Burkholderia)
Genes are placed on KEGG's reference pathway by orthology. The organism may not use every step.
Class: Genetic Information Processing > Replication and repair

[Genes]
* dnaQ (BCAL1254): DNA polymerase III, epsilon chain [K02342; EC 2.7.7.7]
* BCAL2060: putative exonuclease [K02342; EC 2.7.7.7]
* BCAL3005: possible DNA polymerase/helicase [K02342; EC 2.7.7.7]
* dnaE (BCAL2409): putative DNA polymerase III alpha subunit [K02337; EC 2.7.7.7]
* dnaX (BCAL1899): DNA polymerase III subunit gamma [K02343; EC 2.7.7.7]
* BCAL1963: putative DNA polymerase [K02341; EC 2.7.7.7]
* BCAL3371: putative DNA polymerase III delta subunit [K02340; EC 2.7.7.7]
* BCAL2675: putative DNA polymerase III chi subunit [K02339; EC 2.7.7.7]
* dnaN (BCAL0422): DNA polymerase III, beta chain [K02338; EC 2.7.7.7]
* dnaB (BCAL1941): replicative DNA helicase [K02314; EC 5.6.2.3]
* BCAM0917: putative DNA primase [K02316; EC 2.7.7.101]
* ssb (BCAL0827): single-strand binding protein [K03111]
* rnhA (BCAL1255): ribonuclease HI [K03469; EC 3.1.26.4]
* rnhB (BCAL2077): ribonuclease HII [K03470; EC 3.1.26.4]
* polA (BCAM0904): DNA polymerase I [K02335; EC 2.7.7.7]
* ligA (BCAL2096): DNA ligase [K01972; EC 6.5.1.2]
